AGORA2 Bacillus atrophaeus 1942: Aminobenzoate degradation
Organism: Bacillus atrophaeus 1942
4 reactions and 9 genes.

1. 4 hydroxybenzoate carboxy lyase phenol forming (4HBZCL)
   4-hydroxybenzoate + H+ ⇌ CO2 + Phenol  (cytosol)
   Genes: WP_003327937.1 or BATR1942_RS19095

2. 4-Nitrophenyl phosphate phosphohydrolase (4NTPPH2), EC 3.1.3.1, 3.1.3.2, 3.1.3.41
   4-nitrophenyl phosphate(2-) + H2O → H+ + phosphate + 4-Hydroxynitrobenzene, p-Nitrophenol  (cytosol)
   Genes: BATR1942_RS02270 or WP_003327819.1 or WP_034718108.1 or BATR1942_RS00350 or WP_003327981.1

3. Acylamide aminohydrolase (BZAMAH), EC 3.5.1.4
   Benzamide + H2O → benzoate + Ammonium  (cytosol)
   Genes: BATR1942_RS04370

4. Mandelonitrile benzaldehyde-lyase (MNBZALDL)
   Benzaldehyde cyanohydrin ⇌ Benzaldehyde + hydrogen cyanide  (cytosol)
   Genes: WP_003325673.1